S33_minglc_871_04-11-2021 (andreas-wagner-uzh/community-assembly-2022): Purine metabolism
Organism: an organism or community that the file does not name
17 reactions.
The model file names no subsystems; reactions are grouped by the subsystem or pathway that their identifiers have in BiGG, VMH, KEGG or MetaCyc, so a group may be only a fragment of its pathway.

1. Xanthosine-5'-phosphate:ammonia ligase (AMP-forming) (R01230)
   ATP + NH3 + xmp -> PPi + AMP + GMP  (cytosol)

2. NADH:guanosine-5'-phosphate oxidoreductase(deaminating) (R01134)
   NADPH + H+ + GMP -> NADP + NH3 + imp  (cytosol)

3. rxn04457 (R06605)
   5-Hydroxy-2-oxo-4-ureido-2,5-dihydro-1H-imidazole-5-carboxylate -> CO2 + (R)-Allantoin  (cytosol)

4. 1-(5-Phospho-D-ribosyl)-5-amino-4-imidazolecarboxylate carboxy-lyase (R04209)
   5aizc <-> CO2 + air  (cytosol)

5. ATP:sulfate adenylyltransferase (R00529)
   ATP + Sulfate -> PPi + APS  (cytosol)

6. allantoate amidinohydrolase (decarboxylating) (R02423)
   H2O + alltt -> CO2 + NH3 + Ureidoglycine  (cytosol)

7. Hypoxanthine:oxygen oxidoreductase (R01769)
   H2O + O2 + HYXN -> H2O2 + xan  (cytosol)

8. rxn01543 (R02141)
   H2O + xan -> 5-Ureido-4-imidazole carboxylate  (cytosol)

9. dATP:pyruvate O2-phosphotransferase (R01138)
   Pyruvate + dATP <-> Phosphoenolpyruvate + dadp  (cytosol)

10. GDP phosphohydrolase (R00328)
   H2O + gdp -> Phosphate + GMP  (cytosol)

11. 5-Formiminotetrahydrofolate:glycine N-formiminotransferase (R02729)
   Tetrahydrofolate + Formiminoglycine -> Glycine + 5-Formiminotetrahydrofolate  (cytosol)

12. Guanosine 3',5'-cyclic phosphate 5'-nucleotidohydrolase (R01234)
   H2O + 35cgmp -> GMP  (cytosol)

13. (-)-Ureidoglycolate urea-lyase (R00776)
   urdglyc <-> glx + urea  (cytosol)

14. Urea amidohydrolase (R00131)
   H2O + urea -> CO2 + 2 NH3  (cytosol)

15. P1,P4-Bis(5'-adenosyl) tetraphosphate nucleotidohydrolase (R00184)
   H2O + AppppA -> ATP + AMP  (cytosol)

16. Adenosine:orthophosphate ribosyltransferase (R01561)
   Phosphate + adn <-> Adenine + Ribose 1-phosphate  (cytosol)

17. Adenosine aminohydrolase (R01560)
   H2O + adn <-> NH3 + ins  (cytosol)